One subsystem of caujManual5a (davinsaviro/21soilGEMs), a genome-scale metabolic model of an organism or community that the file does not name: 12 reactions and 3 genes.

reaction | equation | compartment | EC | gene rule | PMID
L-Leucine:2-oxoglutarate aminotransferase | 2-Oxoglutarate + L-Leucine <-> L-Glutamate + 4-Methyl-2-oxopentanoate | cytoplasm | 2.6.1.6, 2.6.1.42, 2.6.1.67 | Cau_ji_chr_0477 | -
L-Valine:2-oxoglutarate aminotransferase | 2-Oxoglutarate + L-Valine <-> L-Glutamate + 3-Methyl-2-oxobutanoic acid | cytoplasm | 2.6.1.6, 2.6.1.42 | Cau_ji_chr_0477 | -
L-Isoleucine:2-oxoglutarate aminotransferase | 2-Oxoglutarate + L-Isoleucine <-> L-Glutamate + (S)-3-Methyl-2-oxopentanoic acid | cytoplasm | 2.6.1.42 | Cau_ji_chr_0477 | -
2-(2'-methylthio)ethylmalate hydroxymutase | 2-(2'-Methylthio)ethylmalic acid <-> 3-(2'-Methylthio)ethylmalic acid | cytoplasm | 4.2.1.170 | Cau_ji_chr_4384 | -
2-(3'-methylthio)propylmalate hydroxymutase | 2-(3'-Methylthio)propylmalic acid -> 3-(3'-Methylthio)propylmalic acid | cytoplasm | 4.2.1.170 | Cau_ji_chr_4384 | -
2-(3'-methylthio)butylmalate hydroxymutase | 2-(4'-Methylthio)butylmalic acid -> 3-(4'-Methylthio)butylmalic acid | cytoplasm | 4.2.1.170 | Cau_ji_chr_4384 | -
2-(3'-methylthio)pentylmalate hydroxymutase | 2-(5'-Methylthio)pentylmalic acid -> 3-(5'-Methylthio)pentylmalic acid | cytoplasm | 4.2.1.170 | Cau_ji_chr_4384 | -
2-(3'-methylthio)hexylmalate hydroxymutase | 2-(6'-Methylthio)hexylmalic acid -> 3-(6'-Methylthio)hexylmalic acid | cytoplasm | 4.2.1.170 | Cau_ji_chr_4384 | -
2-(3'-methylthio)heptylmalate hydroxymutase | 2-(7'-Methylthio)heptylmalic acid -> 3-(7'-Methylthio)heptylmalic acid | cytoplasm | 4.2.1.170 | Cau_ji_chr_4384 | -
L-methionine:2-oxo-acid aminotransferase | L-Methionine + 2-Oxo acid <-> L-Amino acid + 4-Methylthio-2-oxobutanoic acid | cytoplasm | 2.6.1.88 | Cau_ji_chr_3607 | -
homomethionine:2-oxo-acid aminotransferase | L-Amino acid + 2-Oxo-5-methylthiopentanoic acid <-> 2-Oxo acid + Homomethionine | cytoplasm | 2.6.1.- | Cau_ji_chr_0477 | -
dihomomethionine:2-oxo-acid aminotransferase | L-Amino acid + 2-Oxo-6-methylthiohexanoic acid <-> 2-Oxo acid + Dihomomethionine | cytoplasm | 2.6.1.- | Cau_ji_chr_0477 | -

Genes: Cau_ji_chr_0477, Cau_ji_chr_3607, Cau_ji_chr_4384

Subsystem: Glucosinolate biosynthesis